Organism: Homo sapiens
Category: Metabolic

Summary
A triglyceride (TG, triacylglycerol, TAG, or triacylglyceride) is an ester derived from glycerol and three fatty acids. Triglycerides are the main constituents of body fat in humans and other animals, as well as vegetable fat. They are also present in the blood to enable the bidirectional transference of adipose fat and blood glucose from the liver, and are a major component of human skin oils. (Wikipedia) De novo biosynthesis of triglycerides is also known as the phosphatidic acid pathway, and it is mainly associated with the liver and adipose tissue. All membrane-localized enzymes are coloured dark green in the image. First, dihydroxyacetone phosphate (or glycerone phosphate) from glycolysis is used by the cytosolic enzyme glycerol-3-phosphate dehydrogenase [NAD(+)] to synthesize sn-glycerol 3-phosphate. Second, the mitochondrial outer membrane enzyme glycerol-3-phosphate acyltransferase esterifies an acyl-group to the sn-1 position of sn-glycerol 3-phosphate to form 1-acyl-sn-glycerol 3-phosphate (lysophosphatidic acid or LPA). The next three steps are localized to the endoplasmic reticulum membrane. The enzyme 1-acyl-sn-glycerol-3-phosphate acyltransferase converts LPA into phosphatidic acid (1,2-diacyl-sn-glycerol 3-phosphate) by esterifying an acyl-group to the sn-2 position of the glycerol backbone. Next, magnesium-dependent phosphatidate phosphatase catalyzes the conversion of phosphatidic acid into diacylglycerol. Last, the enzyme diacylglycerol O-acyltransferase synthesizes triacylglycerol from diacylglycerol and a fatty acyl-CoA.

Reactions
1. NADH + Dihydroxyacetone phosphate + Hydrogen Ion => NAD + Glycerol 3-phosphate; enzyme: Glycerol-3-phosphate dehydrogenase [NAD(+)], cytoplasmic (GPD1)
2. Docosanoyl-CoA + Glycerol 3-phosphate => Coenzyme A + LPA(22:0/0:0); enzyme: Glycerol-3-phosphate acyltransferase 1, mitochondrial (GPAM)
3. Nonadecanoyl-CoA + LPA(22:0/0:0) => Coenzyme A + PA(22:0/19:0); enzyme: 1-acyl-sn-glycerol-3-phosphate acyltransferase alpha (AGPAT1)
4. Water + PA(22:0/19:0) => DG(22:0/19:0/0:0) + Phosphate; enzyme: Phosphatidate phosphatase LPIN1 (LPIN1)
5. DG(22:0/19:0/0:0) + Isopentadecanoyl-CoA => Coenzyme A + TG(22:0/19:0/i-15:0); enzyme: Diacylglycerol O-acyltransferase 1 (DGAT1)

Linked pathways
Glycolysis via Dihydroxyacetone phosphate

Proteins
Glycerol-3-phosphate acyltransferase 1, mitochondrial (GPAM, Q9HCL2); Glycerol-3-phosphate dehydrogenase [NAD(+)], cytoplasmic (GPD1, P21695); 1-acyl-sn-glycerol-3-phosphate acyltransferase alpha (AGPAT1, Q99943); Diacylglycerol O-acyltransferase 1 (DGAT1, O75907); Phosphatidate phosphatase LPIN1 (LPIN1, Q14693)

Metabolites
Coenzyme A; DG(22:0/19:0/0:0); Dihydroxyacetone phosphate; Docosanoyl-CoA; Glycerol 3-phosphate; Hydrogen Ion; Isopentadecanoyl-CoA; LPA(22:0/0:0); NAD; NADH; Nonadecanoyl-CoA; PA(22:0/19:0); Phosphate; TG(22:0/19:0/i-15:0); Water

References
PMID 18238778, PMID 21873652, PMID 16214399, PMID 8944226, PMID 24549054, PMID 7772607, PMID 14702039, PMID 17974005

Pathway: De Novo Triacylglycerol Biosynthesis TG(22:0/19:0/i-15:0) (SMP0036179, PW037081)